Organism: Bos taurus
Category: Metabolic

Summary:
A triglyceride (TG, triacylglycerol, TAG, or triacylglyceride) is an ester derived from glycerol and three fatty acids. Triglycerides are the main constituents of body fat in humans and other animals, as well as vegetable fat. They are also present in the blood to enable the bidirectional transference of adipose fat and blood glucose from the liver, and are a major component of human skin oils (Wikipedia). De novo biosynthesis of triglycerides is also known as the phosphatidic acid pathway, and it is mainly associated with the liver and adipose tissue. All membrane-localized enzymes are coloured dark green in the image. First, dihydroxyacetone phosphate (or glycerone phosphate) from glycolysis is used by the cytosolic enzyme glycerol-3-phosphate dehydrogenase [NAD(+)] to synthesize sn-glycerol 3-phosphate. Second, the mitochondrial outer membrane enzyme glycerol-3-phosphate acyltransferase esterifies an acyl-group to the sn-1 position of sn-glycerol 3-phosphate to form 1-acyl-sn-glycerol 3-phosphate (lysophosphatidic acid or LPA). The next three steps are localized to the endoplasmic reticulum membrane. The enzyme 1-acyl-sn-glycerol-3-phosphate acyltransferase converts LPA into phosphatidic acid (1,2-diacyl-sn-glycerol 3-phosphate) by esterifying an acyl-group to the sn-2 position of the glycerol backbone. Next, magnesium-dependent phosphatidate phosphatase catalyzes the conversion of phosphatidic acid into diacylglycerol. Last, the enzyme diacylglycerol O-acyltransferase synthesizes triacylglycerol from diacylglycerol and a fatty acyl-CoA.

Reactions:
1. NADH + Dihydroxyacetone phosphate + Hydrogen Ion => NAD + Glycerol 3-phosphate; catalyst: Glycerol-3-phosphate dehydrogenase [NAD(+)], cytoplasmic (GPD1)
2. Tetradecanoyl-CoA + Glycerol 3-phosphate => Coenzyme A + LPA(14:0/0:0); catalyst: Dihydroxyacetone phosphate acyltransferase (GNPAT)
3. Transport: LPA(14:0/0:0) [Mitochondrial Outer Membrane] => LPA(14:0/0:0) [Endoplasmic Reticulum Membrane]
4. LPA(14:0/0:0) + Tetradecanoyl-CoA => Coenzyme A + PA(14:0/14:0); catalyst: 1-acyl-sn-glycerol-3-phosphate acyltransferase alpha (AGPAT1)
5. PA(14:0/14:0) + Water => DG(14:0/14:0/0:0) + Phosphate; catalyst: Lipin 1 (LPIN1)
6. DG(14:0/14:0/0:0) + Oleoyl-CoA => Coenzyme A + TG(14:0/14:0/18:1(9Z)); catalyst: Diacylglycerol O-acyltransferase 1 (DGAT1)

Linked pathways:
Glycolysis via Dihydroxyacetone phosphate

Proteins:
Glycerol-3-phosphate dehydrogenase [NAD(+)], cytoplasmic (GPD1, Q5EA88); Dihydroxyacetone phosphate acyltransferase (GNPAT, A4IF87); Lipin 1 (LPIN1, E1BPE8); Diacylglycerol O-acyltransferase 1 (DGAT1, Q8MK44); 1-acyl-sn-glycerol-3-phosphate acyltransferase alpha (AGPAT1, Q95JH2)

Metabolites:
Coenzyme A; DG(14:0/14:0/0:0); Dihydroxyacetone phosphate; Glycerol 3-phosphate; Hydrogen Ion; LPA(14:0/0:0); NAD; NADH; Oleoyl-CoA; PA(14:0/14:0); Phosphate; TG(14:0/14:0/18:1(9Z)); Tetradecanoyl-CoA; Water

Pathway: De Novo Triacylglycerol Biosynthesis TG(14:0/14:0/18:1(9Z)) (SMP0072659, PW073675)